Pathway: Biosynthesis of secondary metabolites - Siniperca chuatsi (mandarin fish) (part 2 of 3)
KEGG pathway schu01110
Organism: Siniperca chuatsi (mandarin fish) (Eukaryotes > Animals > Fishes > other Teleostei)
Genes are placed on KEGG's reference pathway by orthology. The organism may not use every step.

Further reactions
* L-Aspartate <=> Oxaloacetate. L-Aspartate + 2-Oxoglutarate <=> Oxaloacetate + L-Glutamate (R00355, EC 2.6.1.1). Catalysed by aspartate aminotransferase, cytoplasmic: 122873532, got1l1, got1; aspartate aminotransferase, mitochondrial: 122876584.
* Pyruvate <=> Phosphoenolpyruvate. ATP + Pyruvate <=> ADP + Phosphoenolpyruvate (R00200, EC 2.7.1.40). Catalysed by pyruvate kinase: 122874728, pkma (122879898), pklr (122881608).
* Pyruvate <=> Acetyl-CoA. Pyruvate + CoA + NAD+ <=> Acetyl-CoA + CO2 + NADH + H+ (R00209, EC 1.2.1.104). Catalysed by pyruvate dehydrogenase E1 component subunit alpha: pdha1b (122866394), pdha1a (122887918); pyruvate dehydrogenase E1 component subunit beta: pdhb (122882864); dihydrolipoyl dehydrogenase: dldh; pyruvate dehydrogenase E2 component (dihydrolipoyllysine-residue acetyltransferase): dlat (122887869).
* Oxaloacetate <=> Phosphoenolpyruvate. GTP + Oxaloacetate <=> GDP + Phosphoenolpyruvate + CO2 (R00431, EC 4.1.1.32). Catalysed by phosphoenolpyruvate carboxykinase (GTP): pck1 (122863401), pck2 (122866816).
* Oxaloacetate <=> Phosphoenolpyruvate. ITP + Oxaloacetate <=> IDP + Phosphoenolpyruvate + CO2 (R00726, EC 4.1.1.32). Catalysed by phosphoenolpyruvate carboxykinase (GTP): pck1, pck2.
* Sinapyl alcohol <=> Syringyl lignin (R03919, EC 1.11.1.7). Catalysed by peroxiredoxin 6: prdx6 (122878283), 122887569.
* 3,4-Dihydroxy-L-phenylalanine <=> Dopamine. 3,4-Dihydroxy-L-phenylalanine <=> Dopamine + CO2 (R02080, EC 4.1.1.28). Catalysed by aromatic-L-amino-acid/L-tryptophan decarboxylase: ddc.
* Dopamine <=> 3,4-Dihydroxyphenylacetaldehyde. Dopamine + H2O + Oxygen <=> 3,4-Dihydroxyphenylacetaldehyde + Ammonia + Hydrogen peroxide (R04300, EC 1.4.3.21, 1.4.3.4). Catalysed by monoamine oxidase: si:ch211-127i16.2 (122865850), maoa (122885328); primary-amine oxidase: aoc2 (122869300).
* L-Tyrosine <=> 3-(4-Hydroxyphenyl)pyruvate. L-Tyrosine + H2O + Oxygen <=> 3-(4-Hydroxyphenyl)pyruvate + Ammonia + Hydrogen peroxide (R00729, EC 1.4.3.2). Catalysed by L-amino-acid oxidase: 122870147, 122870148, il4i1 (122879528).
* L-Tyrosine <=> 3-(4-Hydroxyphenyl)pyruvate. L-Tyrosine + 2-Oxoglutarate <=> 3-(4-Hydroxyphenyl)pyruvate + L-Glutamate (R00734, EC 2.6.1.1, 2.6.1.5). Catalysed by tyrosine aminotransferase: tat; aspartate aminotransferase, cytoplasmic: 122873532, got1l1, got1; aspartate aminotransferase, mitochondrial: 122876584.
* L-Tyrosine <=> Tyramine. L-Tyrosine <=> Tyramine + CO2 (R00736, EC 4.1.1.28). Catalysed by aromatic-L-amino-acid/L-tryptophan decarboxylase: ddc.
* L-Tyrosine <=> 3,4-Dihydroxy-L-phenylalanine. L-Tyrosine + Tetrahydrobiopterin + Oxygen <=> 3,4-Dihydroxy-L-phenylalanine + 4a-Hydroxytetrahydrobiopterin (R07212, EC 1.14.16.2). Catalysed by tyrosine 3-monooxygenase: th2 (122871197), th (122875321).
* Coniferyl alcohol <=> Guaiacyl lignin (R02596, EC 1.11.1.7). Catalysed by peroxiredoxin 6: prdx6, 122887569.
* 4-Coumaryl alcohol <=> p-Hydroxyphenyl lignin (R04007, EC 1.11.1.7). Catalysed by peroxiredoxin 6: prdx6, 122887569.
* Dimethylallyl diphosphate <=> tRNA containing 6-isopentenyladenosine. Dimethylallyl diphosphate + tRNA adenine <=> Diphosphate + tRNA containing 6-isopentenyladenosine (R01122, EC 2.5.1.75). Catalysed by tRNA dimethylallyltransferase: trit1 (122864175).
* Menaquinone <=> Menaquinol. Menaquinone + H+ + NADH <=> Menaquinol + NAD+ (R02964, EC 1.6.5.2). Catalysed by NAD(P)H dehydrogenase (quinone): nqo1 (122873337), 122886065.
* Menaquinol <=> 2,3-Epoxymenaquinone. 2,3-Epoxymenaquinone + Gla protein + H2O <=> Menaquinol + Gla protein precursor + CO2 + Oxygen (R09991, EC 4.1.1.90). Catalysed by vitamin K-dependent gamma-carboxylase: ggcx (122866046).
* Menaquinone <=> 2,3-Epoxymenaquinone. 2,3-Epoxymenaquinone + Dithiothreitol <=> Menaquinone + Oxidized dithiothreitol + H2O (R09992, EC 1.17.4.4). Catalysed by vitamin-K-epoxide reductase (warfarin-sensitive): vkorc1 (122867176), vkorc1l1 (122888441).
* Phylloquinol <=> Phylloquinone. Phylloquinone + NADH + H+ <=> Phylloquinol + NAD+ (R03816, EC 1.6.5.2). Catalysed by NAD(P)H dehydrogenase (quinone): nqo1, 122886065.
* Phylloquinone <=> Vitamin K1 epoxide. Phylloquinone + Oxidized dithiothreitol + H2O <=> Vitamin K1 epoxide + Dithiothreitol (R03511, EC 1.17.4.4). Catalysed by vitamin-K-epoxide reductase (warfarin-sensitive): vkorc1, vkorc1l1.
* Phylloquinol <=> Vitamin K1 epoxide. Gla protein + Vitamin K1 epoxide + H2O <=> Gla protein precursor + Phylloquinol + CO2 + Oxygen (R05144, EC 4.1.1.90). Catalysed by vitamin K-dependent gamma-carboxylase: ggcx.
* L-Histidine <=> Histamine. L-Histidine <=> Histamine + CO2 (R01167, EC 4.1.1.22). Catalysed by histidine decarboxylase: hdc (122875478).
* 2-Oxoglutarate <=> Succinyl-CoA. 2-Oxoglutarate + CoA + NAD+ <=> Succinyl-CoA + CO2 + NADH + H+ (R08549, EC 1.2.1.105). Catalysed by 2-oxoglutarate dehydrogenase E1 component: ogdhb (122865970), ogdha (122876761), ogdhl (122884204); dihydrolipoyl dehydrogenase: dldh; 2-oxoglutarate dehydrogenase E2 component (dihydrolipoamide succinyltransferase): dlst (122862415), 122863580.
* L-Glutamate <=> L-Glutamyl 5-phosphate. ATP + L-Glutamate <=> ADP + L-Glutamyl 5-phosphate (R00239, EC 2.7.2.11). Catalysed by delta-1-pyrroline-5-carboxylate synthetase: aldh18a1 (122867794), 122884466.
* L-Glutamate <=> N-Acetyl-L-glutamate. Acetyl-CoA + L-Glutamate <=> CoA + N-Acetyl-L-glutamate (R00259, EC 2.3.1.1). Catalysed by N-acetylglutamate synthase: nags (122868416).
* Uroporphyrinogen I <=> Coproporphyrinogen I. Uroporphyrinogen I <=> Coproporphyrinogen I + 4 CO2 (R04972, EC 4.1.1.37). Catalysed by uroporphyrinogen decarboxylase: urod.
* Coproporphyrinogen III <=> Coproporphyrin III. Coproporphyrinogen III + 3 Oxygen <=> Coproporphyrin III + 3 Hydrogen peroxide (R04178, EC 1.3.3.15). Catalysed by protoporphyrinogen/coproporphyrinogen III oxidase: ppox.
* Heme <=> Biliverdin. Heme + 3 [Reduced NADPH---hemoprotein reductase] + 3 Oxygen <=> Biliverdin + CO + Fe2+ + 3 [Oxidized NADPH---hemoprotein reductase] + 3 H2O (R00311, EC 1.14.14.18). Catalysed by heme oxygenase 1: hmox1a (122869426), 122872887; heme oxygenase 2: hmox2b (122869383), hmox2a (122874115).
* Heme <=> Heme O. Heme + H2O + trans,trans-Farnesyl diphosphate <=> Heme O + Diphosphate (R07411, EC 2.5.1.141). Catalysed by heme o synthase: cox10 (122867689).
* Heme O <=> Heme A. Heme O + H2O + 2 Acceptor <=> Heme A + 2 Reduced acceptor (R07412, EC 1.17.99.9). Catalysed by heme a synthase: cox15 (122883964).
* 3-Phospho-D-glycerate <=> 3-Phospho-D-glyceroyl phosphate. ATP + 3-Phospho-D-glycerate <=> ADP + 3-Phospho-D-glyceroyl phosphate (R01512, EC 2.7.2.3). Catalysed by phosphoglycerate kinase: pgk1 (122887944).
* 3-Phospho-D-glycerate <=> 3-Phosphonooxypyruvate. 3-Phospho-D-glycerate + NAD+ <=> 3-Phosphonooxypyruvate + NADH + H+ (R01513, EC 1.1.1.95). Catalysed by D-3-phosphoglycerate dehydrogenase / 2-oxoglutarate reductase: phgdh (122885922).
* L-Serine <=> Pyruvate. L-Serine <=> Pyruvate + Ammonia (R00220, EC 4.3.1.17, 4.3.1.19). Catalysed by threonine dehydratase: 122884703; L-serine/L-threonine ammonia-lyase: sdsl (122861692), 122876656.
* L-Serine <=> O-Phospho-L-serine. O-Phospho-L-serine + H2O <=> L-Serine + Orthophosphate (R00582, EC 3.1.3.3). Catalysed by phosphoserine phosphatase: psph (122878818).
* O-Phospho-L-serine <=> 3-Phosphonooxypyruvate. O-Phospho-L-serine + 2-Oxoglutarate <=> 3-Phosphonooxypyruvate + L-Glutamate (R04173, EC 2.6.1.52). Catalysed by phosphoserine aminotransferase: psat1 (122876346).
* L-Serine <=> L-Cysteine. L-Serine + Hydrogen sulfide <=> L-Cysteine + H2O (R00891, EC 4.2.1.22). Catalysed by cystathionine beta-synthase: cbsa (122871764), cbsb (122885471).
* L-Serine <=> L-Cystathionine. L-Serine + L-Homocysteine <=> L-Cystathionine + H2O (R01290, EC 4.2.1.22). Catalysed by cystathionine beta-synthase: cbsa, cbsb.
* L-Cystathionine <=> L-Cysteine. L-Cystathionine + H2O <=> L-Cysteine + Ammonia + 2-Oxobutanoate (R01001, EC 4.4.1.1). Catalysed by cystathionine gamma-lyase: 122878378.
* L-Cystathionine <=> L-Homocysteine. L-Cystathionine + H2O <=> L-Homocysteine + Ammonia + Pyruvate (R01286, EC 4.4.1.13). Catalysed by kynurenine---oxoglutarate transaminase / cysteine-S-conjugate beta-lyase / glutamine---phenylpyruvate transaminase: kyat1 (122866171), 122877274.
* L-Homocysteine <=> L-Methionine. 5-Methyltetrahydrofolate + L-Homocysteine <=> Tetrahydrofolate + L-Methionine (R00946, EC 2.1.1.13). Catalysed by 5-methyltetrahydrofolate--homocysteine methyltransferase: mtr (122867849).
* 2-Oxo-5-methylthiopentanoic acid <=> Homomethionine. 2-Oxo-5-methylthiopentanoic acid + L-Amino acid <=> Homomethionine + 2-Oxo acid (R08622, EC 2.6.1.-). Catalysed by branched-chain amino acid aminotransferase: bcat2, bcat1.
* L-Homocysteine <=> L-Methionine. Betaine + L-Homocysteine <=> N,N-Dimethylglycine + L-Methionine (R02821, EC 2.1.1.5). Catalysed by betaine-homocysteine S-methyltransferase: 122865754, 122876422, 122876937, 122876938.
* L-Homocysteine <=> L-Methionine. S-Methyl-L-methionine + L-Homocysteine <=> 2 L-Methionine (R11063, EC 2.1.1.10). Catalysed by homocysteine S-methyltransferase: zgc:172121 (122877605).
* D-Glycerate <=> 2-Phospho-D-glycerate. D-Glycerate + ATP <=> 2-Phospho-D-glycerate + ADP (R08572, EC 2.7.1.165). Catalysed by glycerate 2-kinase: glyctk (122885074).
* 2-Phospho-D-glycerate <=> Phosphoenolpyruvate. 2-Phospho-D-glycerate <=> Phosphoenolpyruvate + H2O (R00658, EC 4.2.1.11). Catalysed by enolase 1/2/3: eno1b (122861540), eno2 (122864689), eno3 (122870171), eno1a (122882487); enolase 4: eno4 (122884372).
* 2-Phospho-D-glycerate <=> 3-Phospho-D-glycerate (R01518, EC 5.4.2.11). Catalysed by 2,3-bisphosphoglycerate-dependent phosphoglycerate mutase: pgam2 (122865920), pgam1b (122873514), 122884178; bisphosphoglycerate/phosphoglycerate mutase: bpgm (122874868).
* Ammonia <=> L-Glutamine. L-Glutamine + H2O <=> L-Glutamate + Ammonia (R00256, EC 3.5.1.2, 6.3.5.5). Catalysed by glutaminase: 122872335, glsl (122874404), gls2a (122883083), glsb (122885812), gls2b (122887039); carbamoyl-phosphate synthase / aspartate carbamoyltransferase / dihydroorotase: cad.
* L-Proline <=> (S)-1-Pyrroline-5-carboxylate. L-Proline + NAD+ <=> (S)-1-Pyrroline-5-carboxylate + NADH + H+ (R01248, EC 1.5.1.2). Catalysed by pyrroline-5-carboxylate reductase: pycr1a (122868901), pycr1b (122873965), pycr3 (122877616).
* L-Proline <=> (S)-1-Pyrroline-5-carboxylate. L-Proline + NADP+ <=> (S)-1-Pyrroline-5-carboxylate + NADPH + H+ (R01251, EC 1.5.1.2). Catalysed by pyrroline-5-carboxylate reductase: pycr1a, pycr1b, pycr3.
* L-Proline <=> (S)-1-Pyrroline-5-carboxylate. L-Proline + Quinone <=> (S)-1-Pyrroline-5-carboxylate + Hydroquinone (R01253, EC 1.5.5.2). Catalysed by proline dehydrogenase: prodha (122865291), prodhb (122876377).
* ATP + Glycerol <=> ADP + sn-Glycerol 3-phosphate (R00847, EC 2.7.1.30). Catalysed by glycerol kinase: gk (122872186), 122885501.
* ATP + Glycerone <=> ADP + Glycerone phosphate (R01011, EC 2.7.1.29). Catalysed by triose/dihydroxyacetone kinase / FAD-AMP lyase (cyclizing): tkfc (122869688).
* ADP <=> ATP. ATP + H2O <=> ADP + Orthophosphate (R00086, EC 3.6.1.15, 3.6.1.5, 3.6.1.-). Catalysed by adenosinetriphosphatase: entpd2b (122865326), 122876073; apyrase: entpd1 (122867645), entpd3 (122881518); nucleoside-triphosphatase: ntpcr (122884660).
* ATP + 1-Acylglycerol <=> ADP + 1-Acyl-sn-glycerol 3-phosphate (R02757, EC 2.7.1.94). Catalysed by acylglycerol kinase: agk (122874906).
* Links 1-Acylglycerol and Glycerol. 1-Acylglycerol + H2O <=> Glycerol + Fatty acid (R01351, EC 3.1.1.23). Catalysed by acylglycerol lipase: mgll (122882478); abhydrolase domain-containing protein 16A: abhd16a (122882035).
* Links Glycerol and D-Glyceraldehyde. Glycerol + NAD+ <=> D-Glyceraldehyde + NADH + H+ (R01036, EC 1.1.1.21). Catalysed by aldehyde reductase: 122871099.
* Links D-Glyceraldehyde and D-Glycerate. D-Glyceraldehyde + NAD+ + H2O <=> D-Glycerate + NADH + H+ (R01752, EC 1.2.1.3). Catalysed by aldehyde dehydrogenase (NAD+): aldh16a1, 122878954, 122878955, 122880938, aldh3a2b; aldehyde dehydrogenase family 9 member A1: 122877642, aldh9a1b; aldehyde dehydrogenase family 7 member A1: aldh7a1.
* Links Glycerol and Triacylglycerol. Glycerol + Fatty acid <=> Triacylglycerol (R01350, EC 3.1.1.34). Catalysed by lipoprotein lipase: lpla (122877663), lpl2a (122877698).
* Links Triacylglycerol and 1,2-Diacyl-sn-glycerol. Triacylglycerol + H2O <=> 1,2-Diacyl-sn-glycerol + Fatty acid (R02250, EC 3.1.1.3). Catalysed by bile salt-stimulated lipase: cel.2 (122865578), 122876108; patatin-like phospholipase domain-containing protein 3: pnpla3 (122870906); pancreatic lipase-related protein 1: 122884652; patatin-like phospholipase domain-containing protein 2: 122874592, 122874599, pnpla2 (122875422), pnpla1 (122882417); hepatic triacylglycerol lipase: lipca (122878463); endothelial lipase: lipg (122876404).
* 1,2-Diacyl-sn-glycerol <=> Phosphatidate. Phosphatidate + H2O <=> 1,2-Diacyl-sn-glycerol + Orthophosphate (R02239, EC 3.1.3.4). Catalysed by phospholipid phosphatase: plpp2a (122862106), plpp1a (122865560), ppap2d (122868654), 122873751, 122876914, plpp3 (122877157), plpp2b (122877338), 122887576; phosphatidate phosphatase LPIN: lpin1b (122862747), 122866917, 122868651, lpin1a (122875904), lpin2 (122887651); diacylglycerol diphosphate phosphatase / phosphatidate phosphatase: plpp5 (122875677), plpp4 (122884732).
* Phosphatidylserine <=> Phosphatidylethanolamine. Phosphatidylserine <=> Phosphatidylethanolamine + CO2 (R02055, EC 4.1.1.65). Catalysed by phosphatidylserine decarboxylase: pisd (122865267).
* Phosphatidylethanolamine <=> Phosphatidate. Phosphatidylethanolamine + H2O <=> Ethanolamine + Phosphatidate (R02051, EC 3.1.4.4). Catalysed by phospholipase D1/2: pld1a (122861625), pld1b (122866421), pld2 (122888833); phospholipase D3/4: 122861343, pld3 (122879129), pld7 (122879844).
* Phosphatidate <=> CDP-diacylglycerol. CTP + Phosphatidate <=> Diphosphate + CDP-diacylglycerol (R01799, EC 2.7.7.41). Catalysed by phosphatidate cytidylyltransferase: cds1 (122876049), cds2 (122876357).
* Phosphatidylcholine <=> Phosphatidate. Phosphatidylcholine + H2O <=> Phosphatidate + Choline (R01310, EC 3.1.4.4). Catalysed by phospholipase D1/2: pld1a, pld1b, pld2; phospholipase D3/4: 122861343, pld3, pld7.
* Phosphatidate <=> 1-Acyl-sn-glycerol 3-phosphate. Phosphatidate + CoA <=> 1-Acyl-sn-glycerol 3-phosphate + Acyl-CoA (R02241, EC 2.3.1.51). Catalysed by lysophosphatidate acyltransferase: agpat2 (122866134); lysocardiolipin and lysophospholipid acyltransferase: lclat1 (122862040); lysophospholipid acyltransferase 1/2: mboat2a (122861908), mboat2b (122862654), mboat1 (122881866); lysophosphatidic acid acyltransferase / lysophosphatidylinositol acyltransferase: agpat4 (122884673), agpat3 (122885436); lysophosphatidiate acyltransferase: agpat5 (122884431).
* 1,2-Diacyl-sn-glycerol <=> Phosphatidate. ATP + 1,2-Diacyl-sn-glycerol <=> ADP + Phosphatidate (R02240, EC 2.7.1.107). Catalysed by diacylglycerol kinase (ATP): dgkab (122867438), si:dkey-172j4.3 (122870391), dgki (122871587), 122872195, dgke (122872627), dgkzb (122874400), 122878607, 122880135, dgkb (122881884), dgkaa (122883657), dgkh (122885596), dgkg (122885599).
* Links Triacylglycerol and 1,2-Diacyl-sn-glycerol. Triacylglycerol + CoA <=> 1,2-Diacyl-sn-glycerol + Acyl-CoA (R02251, EC 2.3.1.20). Catalysed by diacylglycerol O-acyltransferase 1: dgat1a (122864937), 122875293, dgat1b (122881302); diacylglycerol O-acyltransferase 2: dgat2 (122888559), mogat3b (122888831).
* Phosphatidylcholine <=> (9Z,12Z,15Z)-Octadecatrienoic acid. Phosphatidylcholine + H2O <=> 1-Acyl-sn-glycero-3-phosphocholine + (9Z,12Z,15Z)-Octadecatrienoic acid (R07859, EC 3.1.1.4). Catalysed by secretory phospholipase A2: 122865926, 122865927, pla2g3 (122866099), pla2g10 (122869469), 122872315, pla2g12a (122873226), pla2g1b (122876036), 122876655, proca1 (122878434), pla2g12b (122884949); cytosolic phospholipase A2: 122869250, pla2g4ab (122877624), pla2g4f.1 (122884098); calcium-independent phospholipase A2: pla2g6 (122871804); HRAS-like suppressor 3: 122861939, plaat1l (122871812), 122880254.
* Phosphatidylcholine <=> (9Z,12Z,15Z)-Octadecatrienoic acid. Phosphatidylcholine + H2O <=> 2-Acyl-sn-glycero-3-phosphocholine + (9Z,12Z,15Z)-Octadecatrienoic acid (R07860, EC 3.1.1.32). Catalysed by HRAS-like suppressor 3: 122861939, plaat1l, 122880254.
* Phosphatidylethanolamine <=> 1,2-Diacyl-sn-glycerol. Phosphatidylethanolamine + H2O <=> 1,2-Diacyl-sn-glycerol + Ethanolamine phosphate (R02052, EC 3.1.4.62). Catalysed by sphingomyelin synthase / ceramide phosphoethanolamine synthase / phosphatidylethanolamine phospholipase C: 122870189, sgms2a (122873453), sgms1a (122884083); ceramide phosphoethanolamine synthase / phosphatidylethanolamine phospholipase C: 122867707.
* Phosphatidylethanolamine <=> Phosphatidyl-N-methylethanolamine. S-Adenosyl-L-methionine + Phosphatidylethanolamine <=> S-Adenosyl-L-homocysteine + Phosphatidyl-N-methylethanolamine (R02056, EC 2.1.1.17). Catalysed by phosphatidylethanolamine/phosphatidyl-N-methylethanolamine N-methyltransferase: pemt (122867848).
* Phosphatidyl-N-methylethanolamine <=> Phosphatidyl-N-dimethylethanolamine. S-Adenosyl-L-methionine + Phosphatidyl-N-methylethanolamine <=> S-Adenosyl-L-homocysteine + Phosphatidyl-N-dimethylethanolamine (R03424, EC 2.1.1.71). Catalysed by phosphatidylethanolamine/phosphatidyl-N-methylethanolamine N-methyltransferase: pemt.
* Phosphatidyl-N-dimethylethanolamine <=> Phosphatidylcholine. S-Adenosyl-L-methionine + Phosphatidyl-N-dimethylethanolamine <=> S-Adenosyl-L-homocysteine + Phosphatidylcholine (R01320, EC 2.1.1.71). Catalysed by phosphatidylethanolamine/phosphatidyl-N-methylethanolamine N-methyltransferase: pemt.
* Phosphatidylethanolamine <=> 1,2-Diacyl-sn-glycerol. CDP-ethanolamine + 1,2-Diacyl-sn-glycerol <=> CMP + Phosphatidylethanolamine (R02057, EC 2.7.8.1). Catalysed by ethanolaminephosphotransferase: selenoi (122862753); choline/ethanolamine phosphotransferase: cept1b (122864461).
* Phosphatidylserine <=> Phosphatidylethanolamine. Phosphatidylethanolamine + L-Serine <=> Phosphatidylserine + Ethanolamine (R07376, EC 2.7.8.29). Catalysed by phosphatidylserine synthase 2: ptdss2 (122874228).
* ADP <=> ATP. ATP + NDP <=> ADP + Nucleoside triphosphate (R00331, EC 2.7.4.6). Catalysed by adenylate/nucleoside-diphosphate kinase: ak9 (122863653).
* L-Ornithine <=> L-Glutamate 5-semialdehyde. L-Ornithine + 2-Oxoglutarate <=> L-Glutamate 5-semialdehyde + L-Glutamate (R00667, EC 2.6.1.13). Catalysed by ornithine--oxo-acid transaminase: oat (122867802).
* L-Glutamate 5-semialdehyde <=> L-Glutamyl 5-phosphate. L-Glutamate 5-semialdehyde + Orthophosphate + NADP+ <=> L-Glutamyl 5-phosphate + NADPH + H+ (R03313, EC 1.2.1.41). Catalysed by delta-1-pyrroline-5-carboxylate synthetase: aldh18a1, 122884466.
* L-Ornithine <=> Putrescine. L-Ornithine <=> Putrescine + CO2 (R00670, EC 4.1.1.17). Catalysed by ornithine decarboxylase: odc1 (122861469).
* N-Methylputrescine <=> 1-Methylpyrrolinium. N-Methylputrescine + Oxygen + H+ <=> 1-Methylpyrrolinium + Hydrogen peroxide + Ammonia (R04027, EC 1.4.3.21). Catalysed by primary-amine oxidase: aoc2.
* S-Adenosylmethioninamine + Putrescine <=> Spermidine. S-Adenosylmethioninamine + Putrescine <=> 5'-Methylthioadenosine + Spermidine (R01920, EC 2.5.1.16). Catalysed by spermidine synthase: 122883183, srm (122883248).
* sn-Glycerol 3-phosphate <=> Glycerone phosphate. sn-Glycerol 3-phosphate + FAD <=> Glycerone phosphate + FADH2 (R00848, EC 1.1.5.3). Catalysed by glycerol-3-phosphate dehydrogenase: gpd2 (122871799).
* sn-Glycerol 3-phosphate <=> 1-Acyl-sn-glycerol 3-phosphate. sn-Glycerol 3-phosphate + Acyl-CoA <=> 1-Acyl-sn-glycerol 3-phosphate + CoA (R00851, EC 2.3.1.15). Catalysed by glycerol-3-phosphate O-acyltransferase 1/2: gpam (122867330), gpat2 (122876118); glycerol-3-phosphate O-acyltransferase 3/4: 122865250, gpat3 (122865312), 122876168, agpat9l (122876291).
* D-Ribulose 5-phosphate <=> D-Xylulose 5-phosphate (R01529, EC 5.1.3.1). Catalysed by ribulose-phosphate 3-epimerase: rpe (122885831).
* 4-Hydroxy-3-polyprenylbenzoate <=> 3,4-Dihydroxy-5-polyprenylbenzoate. 4-Hydroxy-3-polyprenylbenzoate + 2 Reduced [2Fe-2S] ferredoxin + Oxygen + 2 H+ <=> 3,4-Dihydroxy-5-polyprenylbenzoate + 2 Oxidized [2Fe-2S] ferredoxin + H2O (R08770, EC 1.14.15.45). Catalysed by 4-hydroxy-3-polyprenylbenzoate 5-hydroxylase / 2-methoxy-6-polyprenylphenol 4-hydroxylase: coq6 (122861428).
* 3,4-Dihydroxy-5-polyprenylbenzoate <=> 3-Methoxy-4-hydroxy-5-polyprenylbenzoate. 3,4-Dihydroxy-5-polyprenylbenzoate + S-Adenosyl-L-methionine <=> 3-Methoxy-4-hydroxy-5-polyprenylbenzoate + S-Adenosyl-L-homocysteine (R08771, EC 2.1.1.114). Catalysed by polyprenyldihydroxybenzoate methyltransferase / 3-demethylubiquinol 3-O-methyltransferase: coq3 (122881223).
* 3-Methoxy-4-hydroxy-5-polyprenylbenzoate <=> 2-Polyprenyl-6-methoxyphenol. 3-Methoxy-4-hydroxy-5-polyprenylbenzoate <=> 2-Polyprenyl-6-methoxyphenol + CO2 (R08772, EC 4.1.1.130). Catalysed by 4-hydroxy-3-methoxy-5-polyprenylbenzoate decarboxylase: coq4 (122865201).
* 2-Polyprenyl-6-methoxyphenol <=> 2-Polyprenyl-6-methoxy-1,4-benzoquinone. 2-Polyprenyl-6-methoxyphenol + Oxygen <=> 2-Polyprenyl-6-methoxy-1,4-benzoquinone + H2O (R08773, EC 1.14.13.-). Catalysed by 4-hydroxy-3-polyprenylbenzoate 5-hydroxylase / 2-methoxy-6-polyprenylphenol 4-hydroxylase: coq6.
* 2-Polyprenyl-6-methoxy-1,4-benzoquinone <=> 2-Polyprenyl-3-methyl-6-methoxy-1,4-benzoquinone. 2-Polyprenyl-6-methoxy-1,4-benzoquinone + S-Adenosyl-L-methionine <=> 2-Polyprenyl-3-methyl-6-methoxy-1,4-benzoquinone + S-Adenosyl-L-homocysteine (R08774). Catalysed by 2-methoxy-6-polyprenyl-1,4-benzoquinol methylase: coq5.
* 2-Polyprenyl-3-methyl-6-methoxy-1,4-benzoquinone <=> 2-Polyprenyl-3-methyl-5-hydroxy-6-methoxy-1,4-benzoquinone. 2-Polyprenyl-3-methyl-6-methoxy-1,4-benzoquinone + Reduced acceptor + Oxygen <=> 2-Polyprenyl-3-methyl-5-hydroxy-6-methoxy-1,4-benzoquinone + Acceptor + H2O (R08775, EC 1.14.13.-). Catalysed by 3-demethoxyubiquinol 3-hydroxylase: coq7.
* 2-Polyprenyl-3-methyl-5-hydroxy-6-methoxy-1,4-benzoquinone <=> Ubiquinone. 2-Polyprenyl-3-methyl-5-hydroxy-6-methoxy-1,4-benzoquinone + S-Adenosyl-L-methionine <=> Ubiquinone + S-Adenosyl-L-homocysteine (R08781, EC 2.1.1.64). Catalysed by polyprenyldihydroxybenzoate methyltransferase / 3-demethylubiquinol 3-O-methyltransferase: coq3.
* 2-Polyprenyl-3-methyl-6-methoxy-1,4-benzoquinone <=> 2-Polyprenyl-3-methyl-5-hydroxy-6-methoxy-1,4-benzoquinone. 2-Polyprenyl-3-methyl-6-methoxy-1,4-benzoquinone + NADH + Oxygen <=> 2-Polyprenyl-3-methyl-5-hydroxy-6-methoxy-1,4-benzoquinone + NAD+ + H2O (R13408, EC 1.14.13.253). Catalysed by 3-demethoxyubiquinone 3-hydroxylase (NADH): coq7.
* D-Fructose 6-phosphate <=> D-Fructose 1,6-bisphosphate. ATP + D-Fructose 6-phosphate <=> ADP + D-Fructose 1,6-bisphosphate (R00756, EC 2.7.1.11). Catalysed by 6-phosphofructokinase 1: pfkpa (122866679), pfkmb (122867230), pfkma (122883537), pfkla (122886133), 122886641.
* D-Fructose 1,6-bisphosphate <=> Glycerone phosphate + D-Glyceraldehyde 3-phosphate (R01068, EC 4.1.2.13). Catalysed by fructose-bisphosphate aldolase, class I: aldoab (122868160), aldoca (122879232), aldob (122880351), aldocb (122888229).
* D-Glyceraldehyde 3-phosphate <=> Glycerone phosphate (R01015, EC 5.3.1.1). Catalysed by triosephosphate isomerase (TIM): 122864717, tpi1b (122882087).
* D-Glyceraldehyde 3-phosphate <=> 3-Phospho-D-glyceroyl phosphate. D-Glyceraldehyde 3-phosphate + Orthophosphate + NAD+ <=> 3-Phospho-D-glyceroyl phosphate + NADH + H+ (R01061, EC 1.2.1.12). Catalysed by glyceraldehyde 3-phosphate dehydrogenase (phosphorylating): 122864489, gapdh (122882069); glyceraldehyde-3-phosphate dehydrogenase (phosphorylating), spermatogenic: gapdhs (122881009).
* D-Glyceraldehyde 3-phosphate + D-Fructose 6-phosphate <=> D-Erythrose 4-phosphate + D-Xylulose 5-phosphate. D-Fructose 6-phosphate + D-Glyceraldehyde 3-phosphate <=> D-Erythrose 4-phosphate + D-Xylulose 5-phosphate (R01067, EC 2.2.1.1). Catalysed by transketolase: tkta (122865716), tktb (122882409), 122882707.
* D-Glyceraldehyde 3-phosphate + Sedoheptulose 7-phosphate <=> D-Xylulose 5-phosphate + D-Ribose 5-phosphate. Sedoheptulose 7-phosphate + D-Glyceraldehyde 3-phosphate <=> D-Ribose 5-phosphate + D-Xylulose 5-phosphate (R01641, EC 2.2.1.1). Catalysed by transketolase: tkta, tktb, 122882707.
* D-Ribose 5-phosphate <=> 5-Phospho-alpha-D-ribose 1-diphosphate. ATP + D-Ribose 5-phosphate <=> AMP + 5-Phospho-alpha-D-ribose 1-diphosphate (R01049, EC 2.7.6.1). Catalysed by ribose-phosphate pyrophosphokinase: 122872078, prps1b (122880444).
* D-Ribose 5-phosphate <=> D-Ribulose 5-phosphate (R01056, EC 5.3.1.6). Catalysed by ribose 5-phosphate isomerase A: rpia (122862284).
* D-Glyceraldehyde 3-phosphate + Sedoheptulose 7-phosphate <=> D-Erythrose 4-phosphate + D-Fructose 6-phosphate. Sedoheptulose 7-phosphate + D-Glyceraldehyde 3-phosphate <=> D-Erythrose 4-phosphate + D-Fructose 6-phosphate (R08575, EC 2.2.1.2). Catalysed by transaldolase: taldo1 (122874791).
* D-Fructose 6-phosphate <=> D-Fructose 1,6-bisphosphate. D-Fructose 1,6-bisphosphate + H2O <=> D-Fructose 6-phosphate + Orthophosphate (R00762, EC 3.1.3.11). Catalysed by fructose-1,6-bisphosphatase I: fbp1b (122865951), fbp2 (122876101), 122876104.
* L-2-Aminoadipate <=> 2-Oxoadipate. L-2-Aminoadipate + 2-Oxoglutarate <=> 2-Oxoadipate + L-Glutamate (R01939, EC 2.6.1.39). Catalysed by kynurenine/2-aminoadipate aminotransferase: aadat (122870404).
